One subsystem of 1305849.3 (emmamglass/Bacterial_Pathogens_GENRE_Database), a genome-scale metabolic model of Enterococcus faecium Aus0085: 8 reactions and 7 genes.
The model file names no subsystems; reactions are grouped by the subsystem or pathway that their identifiers have in BiGG, VMH, KEGG or MetaCyc, so a group may be only a fragment of its pathway.
Identifiers like hpaz:K756_11830 are KEGG genes, often of other species, which seem to stand in for this genome's matching genes.

- R-S-Glutathione + H2O <=> R-S-Cysteinylglycine + L-Glutamate in the cytosol. (5-Glutamyl)-peptide:amino-acid 5-glutamyltransferase (EC 2.3.2.2), encoded by hpaz:K756_11830.
- H2O + GSH <=> L-Glutamate + Cys-Gly in the cytosol. Glutathione Gamma-Glutamylaminopeptidase (EC 2.3.2.2, 3.4.19.13), encoded by hpaz:K756_11830.
- ATP + L-Glutamate + L-Cysteine => gamma-Glutamylcysteine + ADP + Phosphate + H+ in the cytosol. Gamma-Glutamylcysteine Synthetase (EC 6.3.2.2), encoded by efc:EFAU004_00143.
- L-Amino acid + GSH <=> (5-L-Glutamyl)-L-amino acid + Cys-Gly in the cytosol. Glutathione:L-Amino-Acid 5-Glutamyltransferase (EC 2.3.2.2), encoded by hpaz:K756_11830.
- H2O + Cys-Gly <=> Glycine + L-Cysteine in the cytosol. L-cysteinylglycine dipeptidase (EC 3.4.11.1, 3.4.11.2, 3.4.11.23), encoded by tav:G4V39_07670.
- H2O + R-S-Cysteinylglycine <=> R-S-Alanine + Glycine in the cytosol. Cytosol Aminopeptidase (EC 3.4.11.1, 3.4.11.2, 3.4.11.23), encoded by tav:G4V39_07670.
- Oxidized glutathione + NADPH + H+ <=> 2 GSH + NADP in the cytosol. Glutathione Reductase (Nadph) (EC 1.6.4.2, 1.8.1.7), encoded by efc:EFAU004_02846 or efc:EFAU004_01155 or llm:llmg_2331.
- H2O2 + 2 GSH => 2 H2O + Oxidized glutathione in the cytosol. GLUTATHIONE PEROXIDASE 6 (EC 1.11.1.9), encoded by efc:EFAU004_00461.

Genes: efc:EFAU004_02846, efc:EFAU004_01155, llm:llmg_2331, hpaz:K756_11830, tav:G4V39_07670, efc:EFAU004_00143, efc:EFAU004_00461

Subsystem: Glutathione metabolism